MetaCyc:plaunotol biosynthesis in an organism or community that the file does not name
Subsystem of Model Exported from COBRA Toolbox (emilpaulitz/PCM), a genome-scale metabolic model of an organism or community that the file does not name. It holds 18 reactions and 9 genes.

1. geranylgeranyl pyrophosphate synthetase d0, EC 2.5.1.29
   [PR0101] Isopentenyl_diphosphate + [PR010301] trans_trans-Farnesyl_diphosphate + 8.18611 prot_G00842 -> Diphosphate, Pyrophosphate + Geranylgeranyl_diphosphate  (chloroplast)
   Genes: ATShahdara_3G18980

2. geranylgeranyl_pyrophosphate_synthetase_d0 (reversible), EC 2.5.1.29
   Diphosphate, Pyrophosphate + Geranylgeranyl_diphosphate + 8.18611 prot_G00842 -> [PR0101] Isopentenyl_diphosphate + [PR010301] trans_trans-Farnesyl_diphosphate  (chloroplast)
   Genes: ATShahdara_3G18980

3. geranylgeranyl pyrophosphate synthetase d0, EC 2.5.1.29
   [PR0101] Isopentenyl_diphosphate + [PR010301] trans_trans-Farnesyl_diphosphate + 8.12197 prot_G00787 -> Diphosphate, Pyrophosphate + Geranylgeranyl_diphosphate  (chloroplast)
   Genes: ATShahdara_3G19000

4. geranylgeranyl_pyrophosphate_synthetase_d0 (reversible), EC 2.5.1.29
   Diphosphate, Pyrophosphate + Geranylgeranyl_diphosphate + 8.12197 prot_G00787 -> [PR0101] Isopentenyl_diphosphate + [PR010301] trans_trans-Farnesyl_diphosphate  (chloroplast)
   Genes: ATShahdara_3G19000

5. geranylgeranyl pyrophosphate synthetase d0, EC 2.5.1.29
   [PR0101] Isopentenyl_diphosphate + [PR010301] trans_trans-Farnesyl_diphosphate + 8.15051 prot_G00808 -> Diphosphate, Pyrophosphate + Geranylgeranyl_diphosphate  (chloroplast)
   Genes: ATShahdara_3G19030

6. geranylgeranyl_pyrophosphate_synthetase_d0 (reversible), EC 2.5.1.29
   Diphosphate, Pyrophosphate + Geranylgeranyl_diphosphate + 8.15051 prot_G00808 -> [PR0101] Isopentenyl_diphosphate + [PR010301] trans_trans-Farnesyl_diphosphate  (chloroplast)
   Genes: ATShahdara_3G19030

7. geranylgeranyl pyrophosphate synthetase d0, EC 2.5.1.29
   [PR0101] Isopentenyl_diphosphate + [PR010301] trans_trans-Farnesyl_diphosphate + 8.05758 prot_G00720 -> Diphosphate, Pyrophosphate + Geranylgeranyl_diphosphate  (chloroplast)
   Genes: ATShahdara_3G38440

8. geranylgeranyl_pyrophosphate_synthetase_d0 (reversible), EC 2.5.1.29
   Diphosphate, Pyrophosphate + Geranylgeranyl_diphosphate + 8.05758 prot_G00720 -> [PR0101] Isopentenyl_diphosphate + [PR010301] trans_trans-Farnesyl_diphosphate  (chloroplast)
   Genes: ATShahdara_3G38440

9. geranylgeranyl pyrophosphate synthetase d0, EC 2.5.1.29
   [PR0101] Isopentenyl_diphosphate + [PR010301] trans_trans-Farnesyl_diphosphate + 8.19722 prot_G00911 -> Diphosphate, Pyrophosphate + Geranylgeranyl_diphosphate  (chloroplast)
   Genes: ATShahdara_3G39530

10. geranylgeranyl_pyrophosphate_synthetase_d0 (reversible), EC 2.5.1.29
   Diphosphate, Pyrophosphate + Geranylgeranyl_diphosphate + 8.19722 prot_G00911 -> [PR0101] Isopentenyl_diphosphate + [PR010301] trans_trans-Farnesyl_diphosphate  (chloroplast)
   Genes: ATShahdara_3G39530

11. geranylgeranyl pyrophosphate synthetase d0, EC 2.5.1.29
   [PR0101] Isopentenyl_diphosphate + [PR010301] trans_trans-Farnesyl_diphosphate + 8.45076 prot_G01096 -> Diphosphate, Pyrophosphate + Geranylgeranyl_diphosphate  (chloroplast)
   Genes: ATShahdara_4G43760

12. geranylgeranyl_pyrophosphate_synthetase_d0 (reversible), EC 2.5.1.29
   Diphosphate, Pyrophosphate + Geranylgeranyl_diphosphate + 8.45076 prot_G01096 -> [PR0101] Isopentenyl_diphosphate + [PR010301] trans_trans-Farnesyl_diphosphate  (chloroplast)
   Genes: ATShahdara_4G43760

13. geranylgeranyl pyrophosphate synthetase d0, EC 2.5.1.29
   [PR0101] Isopentenyl_diphosphate + [PR010301] trans_trans-Farnesyl_diphosphate + 11.6275 prot_Q76FS5 -> Diphosphate, Pyrophosphate + Geranylgeranyl_diphosphate  (chloroplast)
   Genes: At1g17050

14. geranylgeranyl_pyrophosphate_synthetase_d0 (reversible), EC 2.5.1.29
   Diphosphate, Pyrophosphate + Geranylgeranyl_diphosphate + 11.6275 prot_Q76FS5 -> [PR0101] Isopentenyl_diphosphate + [PR010301] trans_trans-Farnesyl_diphosphate  (chloroplast)
   Genes: At1g17050

15. geranylgeranyl pyrophosphate synthetase d0, EC 2.5.1.29
   [PR0101] Isopentenyl_diphosphate + [PR010301] trans_trans-Farnesyl_diphosphate + 11.2293 prot_Q8S948 -> Diphosphate, Pyrophosphate + Geranylgeranyl_diphosphate  (chloroplast)
   Genes: At1g78510

16. geranylgeranyl_pyrophosphate_synthetase_d0 (reversible), EC 2.5.1.29
   Diphosphate, Pyrophosphate + Geranylgeranyl_diphosphate + 11.2293 prot_Q8S948 -> [PR0101] Isopentenyl_diphosphate + [PR010301] trans_trans-Farnesyl_diphosphate  (chloroplast)
   Genes: At1g78510

17. geranylgeranyl pyrophosphate synthetase d0, EC 2.5.1.29
   [PR0101] Isopentenyl_diphosphate + [PR010301] trans_trans-Farnesyl_diphosphate + 7.39722 prot_G00982 + 8.45076 prot_G01096 -> Diphosphate, Pyrophosphate + Geranylgeranyl_diphosphate  (chloroplast)
   Genes: ATShahdara_4G43760 and ATShahdara_4G45400

18. geranylgeranyl_pyrophosphate_synthetase_d0 (reversible), EC 2.5.1.29
   Diphosphate, Pyrophosphate + Geranylgeranyl_diphosphate + 7.39722 prot_G00982 + 8.45076 prot_G01096 -> [PR0101] Isopentenyl_diphosphate + [PR010301] trans_trans-Farnesyl_diphosphate  (chloroplast)
   Genes: ATShahdara_4G43760 and ATShahdara_4G45400